Amino sugar and nucleotide sugar metabolism in Staphylococcus aureus (strain TW20 / 0582)
Subsystem of Path2Models BMID000000142625, a genome-scale metabolic model of Staphylococcus aureus (strain TW20 / 0582). It holds 28 reactions and 30 genes.
The model assigns no subsystems; reactions are grouped by the KEGG pathway of their KEGG reaction, so a group may be only a fragment of its pathway. Arrows are two-way because the pipeline did not curate directions.

- H(+) + diphosphate(3-) + UDP-D-glucose(2-) <-> H(+) + UTP (3-) + alpha-D-glucose 1-phosphate(2-) in the intracellular. UTP:alpha-D-glucose-1-phosphate uridylyltransferase (EC 2.7.7.9), encoded by SATW20_26200.
- alpha-D-glucose 6-phosphate(2-) <-> alpha-D-glucose 1-phosphate(2-) in the intracellular. alpha-D-Glucose 1-phosphate 1,6-phosphomutase (EC 5.4.2.10, 5.4.2.2, 5.4.2.5, 5.4.2.6, 5.4.2.8), encoded by SATW20_26120.
- H(+) + diphosphate(3-) + UDP-N-acetyl-alpha-D-glucosamine(2-) <-> H(+) + UTP (3-) + N-acetyl-alpha-D-glucosamine 1-phosphate(2-) in the intracellular. UTP:N-acetyl-alpha-D-glucosamine-1-phosphate uridylyltransferase (EC 2.7.7.23), encoded by SATW20_05670.
- H(+) + CoA + N-acetyl-alpha-D-glucosamine 1-phosphate(2-) <-> acetyl-CoA(4-) + alpha-D-glucosamine 1-phosphate(1-) in the intracellular. Acetyl-CoA:D-glucosamine-1-phosphate N-acetyltransferase (EC 2.3.1.157), encoded by SATW20_05670.
- H(+) + CoA + N-acetyl-D-glucosamine 6-phosphate <-> acetyl-CoA(4-) + 2-ammonio-2-deoxy-D-glucopyranose 6-phosphate(1-) in the intracellular. acetyl-CoA:D-glucosamine-6-phosphate N-acetyltransferase (EC 2.3.1.4), encoded by SATW20_07760.
- L-glutamine zwitterion + beta-D-fructofuranose 6-phosphate(2-) <-> 2-ammonio-2-deoxy-D-glucopyranose 6-phosphate(1-) + L-glutamate in the intracellular. L-glutamine:D-fructose-6-phosphate isomerase (deaminating) (EC 2.6.1.16), encoded by SATW20_22900 or SATW20_06390 or SATW20_23350.
- H2O + 2-ammonio-2-deoxy-D-glucopyranose 6-phosphate(1-) <-> NH4(+) + beta-D-fructofuranose 6-phosphate(2-) in the intracellular. D-glucosamine-6-phosphate aminohydrolase (ketol isomerizing) (EC 3.5.99.6), encoded by SATW20_06390 or SATW20_23350 or SATW20_22900.
- beta-D-fructofuranose 6-phosphate(2-) <-> alpha-D-glucose 6-phosphate(2-) in the intracellular. alpha-D-Glucose 6-phosphate ketol-isomerase (EC 5.3.1.9), encoded by SATW20_09620.
- 2 H(+) + alpha-D-glucose 6-phosphate(2-) + Protein histidine <-> D-glucopyranose + Protein N(pi)-phospho-L-histidine in the intracellular. Protein-N(pai)-phosphohistidine:sugar N(pai)-phosphotransferase (EC 2.7.1.69), encoded by SATW20_02440 or SATW20_14230.
- 2 H(+) + N-acetyl-beta-muramate 6-phosphate + Protein histidine <-> N-acetylmuramate + Protein N(pi)-phospho-L-histidine in the intracellular. Protein-N(pai)-phosphohistidine:sugar N(pai)-phosphotransferase (EC 2.7.1.69), encoded by SATW20_14230.
- 2 H(+) + 2-ammonio-2-deoxy-D-glucopyranose 6-phosphate(1-) + Protein histidine <-> 2-ammonio-2-deoxy-D-glucopyranose + Protein N(pi)-phospho-L-histidine in the intracellular. Protein-N(pai)-phosphohistidine:sugar N(pai)-phosphotransferase (EC 2.7.1.69), encoded by SATW20_01990 or SATW20_26590.
- 2 H(+) + N-acetyl-D-glucosamine 6-phosphate + Protein histidine <-> N-acetyl-D-glucosamine + Protein N(pi)-phospho-L-histidine in the intracellular. Protein-N(pai)-phosphohistidine:sugar N(pai)-phosphotransferase (EC 2.7.1.69), encoded by SATW20_17160.
- H(+) + alpha-D-glucose 6-phosphate(2-) + ADP <-> ATP + alpha-D-glucose in the intracellular. ATP:alpha-D-glucose 6-phosphotransferase (EC 2.7.1.1, 2.7.1.2), encoded by SATW20_15430.
- an oligophosphate + alpha-D-glucose <-> an oligophosphate + alpha-D-glucose 6-phosphate(2-) in the intracellular. Polyphosphate:D-glucose 6-phosphotransferase (EC 2.7.1.63), encoded by SATW20_15430.
- H(+) + ADP + beta-D-fructofuranose 6-phosphate(2-) <-> beta-D-fructofuranose + ATP in the intracellular. ATP:D-fructose 6-phosphotransferase (EC 2.7.1.1, 2.7.1.4), encoded by SATW20_20230.
- beta-D-fructofuranose 6-phosphate(2-) <-> D-mannopyranose 6-phosphate(2-) in the intracellular. D-mannose-6-phosphate aldose-ketose-isomerase (EC 5.3.1.8), encoded by SATW20_22810 or SATW20_27800.
- H2O + N-acetyl-D-glucosamine 6-phosphate <-> acetate + 2-ammonio-2-deoxy-D-glucopyranose 6-phosphate(1-) in the intracellular. N-Acetyl-D-glucosamine-6-phosphate amidohydrolase (EC 3.5.1.25), encoded by SATW20_07760.
- alpha-D-glucosamine 1-phosphate(1-) <-> 2-ammonio-2-deoxy-D-glucopyranose 6-phosphate(1-) in the intracellular. D-Glucosamine 1-phosphate 1,6-phosphomutase (EC 5.4.2.10, 5.4.2.2), encoded by SATW20_22960.
- UDP-D-glucose(2-) <-> UDP-alpha-D-galactose in the intracellular. UDP-glucose 4-epimerase (EC 5.1.3.2), encoded by SATW20_01390 or SATW20_01730.
- H2O + UDP-N-acetyl-alpha-D-glucosamine(2-) <-> H(+) + UDP + N-acetyl-alpha-D-mannosamine in the intracellular. UDP-N-acetyl-D-glucosamine 2-epimerase (EC 3.2.1.-, 3.2.1.183, 5.1.3.14), encoded by SATW20_01660 or SATW20_01750 or SATW20_22490.
- pyruvate + N-acetyl-alpha-D-mannosamine <-> N-acetylneuraminate in the intracellular. D-Mannitol:NAD+ 2-oxidoreductase (EC 4.1.3.3), encoded by SATW20_03200.
- UDP-N-acetyl-alpha-D-glucosamine(2-) <-> UDP-N-acetyl-alpha-D-mannosamine in the intracellular. UDP-N-acetyl-D-glucosamine 2-epimerase (EC 5.1.3.14), encoded by SATW20_01660 or SATW20_01750 or SATW20_22490.
- H2O + 2 NAD(+) + UDP-N-acetyl-alpha-D-mannosamine <-> 3 H(+) + 2 NADH(2-) + UDP-N-acetyl-alpha-D-mannosaminouronate in the intracellular. UDP-N-acetyl-D-mannosamine:NAD+ 1-oxidoreductase (EC 1.1.1.336), encoded by SATW20_01740.
- H(+) + NADH(2-) + UDP-N-acetyl-3-O-(1-carboxylatovinyl)-alpha-D-glucosamine <-> UDP-N-acetyl-alpha-D-muramate + NAD(+) in the intracellular. UDP-N-acetylmuramate:NADP+ oxidoreductase (EC 1.1.1.158), encoded by SATW20_08130.
- H(+) + UDP-N-acetyl-3-O-(1-carboxylatovinyl)-alpha-D-glucosamine + NADPH <-> NADP(+) + UDP-N-acetyl-alpha-D-muramate in the intracellular. UDP-N-acetylmuramate:NADP+ oxidoreductase (EC 1.1.1.158), encoded by SATW20_08130.
- UDP-N-acetyl-alpha-D-glucosamine(2-) + phosphoenolpyruvate <-> UDP-N-acetyl-3-O-(1-carboxylatovinyl)-alpha-D-glucosamine + phosphate in the intracellular. Phosphoenolpyruvate:UDP-N-acetyl-D-glucosamine 1-carboxyvinyl-transferase (EC 2.5.1.7), encoded by SATW20_22380 or SATW20_22620.
- N-acetyl-D-glucosamine 6-phosphate <-> N-acetyl-D-mannosamine-6-phosphate in the intracellular. N-Acetyl-D-glucosamine 6-phosphate 2-epimerase (EC 5.1.3.9), encoded by SATW20_03230.
- (R)-lactate + N-acetyl-D-glucosamine 6-phosphate <-> N-acetyl-beta-muramate 6-phosphate + H2O in the intracellular. N-acetylmuramate 6-phosphate hydro-lyase (N-acetyl-D-glucosamine 6-phosphate forming) (EC 4.2.1.126), encoded by SATW20_02010.

Genes: SATW20_02440, SATW20_14230, SATW20_09620, SATW20_26120, SATW20_15430, SATW20_26200, SATW20_20230, SATW20_22810, SATW20_27800, SATW20_01390, SATW20_01730, SATW20_22900, SATW20_06390, SATW20_23350, SATW20_05670, SATW20_01660, SATW20_01750, SATW20_22490, SATW20_07760, SATW20_22960, SATW20_01740, SATW20_22380, SATW20_22620, SATW20_08130, SATW20_03230, SATW20_02010, SATW20_03200, SATW20_01990, SATW20_26590, SATW20_17160